Degradation of aromatic compounds - Methanobrevibacter millerae
KEGG pathway mmil01220
Organism: Methanobrevibacter millerae (Prokaryotes > Archaea > Methanobacteriota > Methanobrevibacter)
Genes are placed on KEGG's reference pathway by orthology. The organism may not use every step.
Class: Pathway map

[Reactions]
- 2-Hydroxymuconate <=> gamma-Oxalocrotonate (R03966, EC 5.3.2.6). Catalysed by 4-oxalocrotonate tautomerase: dmpI1 (sm9_0284), dmpI2 (sm9_0884).
- 2-Hydroxy-5-methyl-cis,cis-muconate <=> 2-Oxo-5-methyl-cis-muconate (R05389, EC 5.3.2.6). Catalysed by 4-oxalocrotonate tautomerase: dmpI1, dmpI2.
- 2-Carboxy-2,5-dihydro-5-oxofuran-2-acetate => 2-Oxo-2,3-dihydrofuran-5-acetate. 2-Carboxy-2,5-dihydro-5-oxofuran-2-acetate <=> 2-Oxo-2,3-dihydrofuran-5-acetate + CO2 (R03470, EC 4.1.1.44). Catalysed by 4-carboxymuconolactone decarboxylase: sm9_0620, sm9_0971.
- Phenol => 4-Hydroxybenzoate. 4-Hydroxybenzoate <=> Phenol + CO2 (R01238, EC 4.1.1.61). Catalysed by flavin prenyltransferase: ubiX (sm9_0817).
